Cardiolipin Biosynthesis CL(18:2(9Z,12Z)/18:0/16:1(9Z)/20:3(11Z,14Z,17Z)) (SMP0217237)

Organism: Homo sapiens
Category: Metabolic

Description:
Cardiolipin (CL) is an important component of the inner mitochondrial membrane where it constitutes about 20% of the total lipid composition. It is essential for the optimal function of numerous enzymes that are involved in mitochondrial energy metabolism (Wikipedia). Cardiolipin biosynthesis occurs mainly in the mitochondria, but there also exists an alternative synthesis route for CDP-diacylglycerol that takes place in the endoplasmic reticulum. This second route may supplement this pathway. All membrane-localized enzymes are coloured dark green in the image. First, dihydroxyacetone phosphate (or glycerone phosphate) from glycolysis is used by the cytosolic enzyme glycerol-3-phosphate dehydrogenase [NAD(+)] to synthesize sn-glycerol 3-phosphate. Second, the mitochondrial outer membrane enzyme glycerol-3-phosphate acyltransferase esterifies an acyl-group to the sn-1 position of sn-glycerol 3-phosphate to form 1-acyl-sn-glycerol 3-phosphate (lysophosphatidic acid or LPA). Third, the enzyme 1-acyl-sn-glycerol-3-phosphate acyltransferase converts LPA into phosphatidic acid (PA or 1,2-diacyl-sn-glycerol 3-phosphate) by esterifying an acyl-group to the sn-2 position of the glycerol backbone. PA is then transferred to the inner mitochondrial membrane to continue cardiolipin synthesis. Fourth, magnesium-dependent phosphatidate cytidylyltransferase catalyzes the conversion of PA into CDP-diacylglycerol. Fifth, CDP-diacylglycerol--glycerol-3-phosphate 3-phosphatidyltransferase synthesizes phosphatidylglycerophosphate (PGP). Sixth, phosphatidylglycerophosphatase and protein-tyrosine phosphatase dephosphorylates PGP to form phosphatidylglycerol (PG). Last, cardiolipin synthase catalyzes the synthesis of cardiolipin by transferring a phosphatidyl group from a second CDP-diacylglycerol to PG. It requires a divalent metal cation cofactor.

References:
PMID 22409430, PMID 24549054, PMID 7772607, PMID 14702039, PMID 17974005, PMID 15164054